Folate biosynthesis in Corynebacterium pseudotuberculosis (strain I19)
Subsystem of Path2Models BMID000000142662, a genome-scale metabolic model of Corynebacterium pseudotuberculosis (strain I19). It holds 19 reactions and 9 genes.
The model assigns no subsystems; reactions are grouped by the KEGG pathway of their KEGG reaction, so a group may be only a fragment of its pathway. Arrows are two-way because the pipeline did not curate directions.

1. dihydrofolate:NAD+ oxidoreductase, EC 1.5.1.3
   H(+) + NADH(2-) + folate <=> dihydrofolate(2-) + NAD(+)  (intracellular)
   Genes: CpI19_0630
   KEGG R02235

2. 5,6,7,8-tetrahydrofolate:NAD+ oxidoreductase, EC 1.5.1.3
   H(+) + NADH(2-) + dihydrofolate(2-) <=> (6S)-5,6,7,8-tetrahydrofolate + NAD(+)  (intracellular)
   Genes: CpI19_0630
   KEGG R00936

3. 5,6,7,8-tetrahydrofolate:NAD+ oxidoreductase, EC 1.5.1.3
   2 H(+) + 2 NADH(2-) + folate <=> (6S)-5,6,7,8-tetrahydrofolate + 2 NAD(+)  (intracellular)
   Genes: CpI19_0630
   KEGG R00937

4. 5,6,7,8-tetrahydrofolate:NADP+ oxidoreductase, EC 1.5.1.3
   H(+) + dihydrofolate(2-) + NADPH <=> NADP(+) + (6S)-5,6,7,8-tetrahydrofolate  (intracellular)
   Genes: CpI19_0630
   KEGG R00939

5. dihydrofolate:NADP+ oxidoreductase, EC 1.5.1.3
   H(+) + NADPH + folate <=> dihydrofolate(2-) + NADP(+)  (intracellular)
   Genes: CpI19_0630
   KEGG R02236

6. 7,8-dihydropteroate:L-glutamate ligase (ADP-forming), EC 6.3.2.12, 6.3.2.17
   H(+) + dihydrofolate(2-) + ADP + phosphate <=> ATP + L-glutamate + 7,8-dihydropteroate  (intracellular)
   Genes: CpI19_1599
   KEGG R02237

7. 2-amino-4-hydroxy-6-hydroxymethyl-7,8-dihydropteridine-diphosphate:4-aminobenzoate 2-amino-4-hydroxydihydropteridine-6-methenyltransferase, EC 2.5.1.15
   2-Amino-4-hydroxy-6-hydroxymethyl-7,8-dihydropteridine diphosphate + 4-aminobenzoate <=> diphosphate(3-) + 7,8-dihydropteroate  (intracellular)
   Genes: CpI19_0781 or CpI19_1800
   KEGG R03067

8. 2-amino-4-hydroxy-6-hydroxymethyl-7,8-dihydropteridine:4-aminobenzoate 2-amino-4-hydroxydihydropteridine-6-methenyltransferase, EC 2.5.1.15
   H2O + 7,8-dihydropteroate <=> 4-aminobenzoate + 2-amino-6-(hydroxymethyl)-7,8-dihydropteridin-4-ol  (intracellular)
   Genes: CpI19_0781 or CpI19_1800
   KEGG R03066

9. ATP:2-amino-4-hydroxy-6-hydroxymethyl-7,8-dihydropteridine 6'-pyrophosphotransferase, EC 2.7.6.3
   H(+) + 2-Amino-4-hydroxy-6-hydroxymethyl-7,8-dihydropteridine diphosphate + AMP <=> ATP + 2-amino-6-(hydroxymethyl)-7,8-dihydropteridin-4-ol  (intracellular)
   Genes: CpI19_1798
   KEGG R03503

10. 2-amino-4-hydroxy-6-(D-erythro-1,2,3-trihydroxypropyl)-7,8-dihydropteridine glycolaldehyde-lyase, EC 4.1.2.25
   7,8-dihydroneopterin <=> glycolaldehyde + 2-amino-6-(hydroxymethyl)-7,8-dihydropteridin-4-ol  (intracellular)
   Genes: CpI19_1799
   KEGG R03504

11. 4-amino-4-deoxychorismate pyruvate-lyase, EC 4.1.3.38
   H(+) + pyruvate + 4-aminobenzoate <=> 4-amino-4-deoxychorismate(1-)  (intracellular)
   Genes: CpI19_1727
   KEGG R05553

12. chorismate:L-glutamine aminotransferase, EC 2.6.1.85
   chorismate(2-) + L-glutamine zwitterion <=> 4-amino-4-deoxychorismate(1-) + L-glutamate  (intracellular)
   Genes: CpI19_1605
   KEGG R01716

13. Tetrahydrofolyl-[Glu](n):L-glutamate gamma-ligase (ADP-forming), EC 6.3.2.17
   Tetrahydrofolyl-[Glu](n) + ATP + L-glutamate <=> Tetrahydrofolyl-[Glu](n) + ADP + phosphate  (intracellular)
   Genes: CpI19_1599
   KEGG R04241

14. Tetrahydrofolate:L-glutamate gamma-ligase (ADP-forming), EC 6.3.2.17
   ATP + (6S)-5,6,7,8-tetrahydrofolate + L-glutamate <=> a tetrahydrofolate-glutamate + ADP + phosphate  (intracellular)
   Genes: CpI19_1599
   KEGG R00942

15. 5,6,7,8-tetrahydrofolate:NADP+ oxidoreductase, EC 1.5.1.3
   2 H(+) + 2 NADPH + folate <=> 2 NADP(+) + (6S)-5,6,7,8-tetrahydrofolate  (intracellular)
   Genes: CpI19_0630
   KEGG R00940

16. 2-Amino-4-hydroxy-6-(erythro-1,2,3-trihydroxypropyl) dihydropteridine triphosphate hydrolase, EC 3.5.4.16
   H(+) + H2O + 7,8-dihydroneopterin 3'-triphosphate(4-) <=> 2,5-Diamino-6-(5'-triphosphoryl-3',4'-trihydroxy-2'-oxopentyl)- amino-4-oxopyrimidine  (intracellular)
   Genes: CpI19_1801
   KEGG R04639

17. 2,5-Diaminopyrimidine nucleoside triphosphate mutase, EC 3.5.4.16
   H(+) + triaminopyrimidine triphosphate <=> 2,5-Diamino-6-(5'-triphosphoryl-3',4'-trihydroxy-2'-oxopentyl)- amino-4-oxopyrimidine  (intracellular)
   Genes: CpI19_1801
   KEGG R05048

18. GTP 8,9-hydrolase, EC 3.5.4.16
   H(+) + H2O + GTP <=> Formamidopyrimidine nucleoside triphosphate  (intracellular)
   Genes: CpI19_1801
   KEGG R00428

19. formamidopyrimidine nucleoside triphosphate amidohydrolase, EC 3.5.4.16
   H2O + Formamidopyrimidine nucleoside triphosphate <=> 2 H(+) + formate + triaminopyrimidine triphosphate  (intracellular)
   Genes: CpI19_1801
   KEGG R05046

Genes: CpI19_0630, CpI19_1605, CpI19_1727, CpI19_1599, CpI19_0781, CpI19_1800, CpI19_1798, CpI19_1799, CpI19_1801